Bordetella_pertussis_Tohama_I_SEED_model (yw595/SEED): dTDP-rhamnose synthesis
Organism: Bordetella pertussis Tohama I
4 reactions and 5 genes.

reaction | equation | compartment | EC | gene rule | PMID
rxn01675: dTTP:alpha-D-glucose-1-phosphate thymidylyltransferase | Glucose-1-phosphate + TTP <=> PPi + dTDPglucose | cytosol | 2.7.7.33 | peg.2934 | -
rxn01997: dTDPglucose 4,6-hydro-lyase | dTDPglucose => H2O + dTDP-4-oxo-6-deoxy-D-glucose | cytosol | 4.2.1.46 | (peg.581) or (peg.92) | -
rxn02000: dTDP-4-dehydro-6-deoxy-D-glucose 3,5-epimerase | dTDP-4-oxo-6-deoxy-D-glucose <=> dTDP-4-oxo-L-rhamnose | cytosol | 5.1.3.13 | peg.90 | -
rxn02003: dTDP-6-deoxy-L-mannose:NADP+ 4-oxidoreductase | NADP + dTDP-rhamnose <=> NADPH + H+ + dTDP-4-oxo-L-rhamnose | cytosol | 1.1.1.133 | peg.91 | -